Path2Models BMID000000141377: Pentose and glucuronate interconversions
Organism: Streptococcus suis (strain 98HAH33)
10 reactions and 15 genes.
The model assigns no subsystems; reactions are grouped by the KEGG pathway of their KEGG reaction, so a group may be only a fragment of its pathway. Arrows are two-way because the pipeline did not curate directions.

- D-xylulose 5-phosphate(2-) ⇌ D-ribulose 5-phosphate(2-) in the intracellular. D-Ribulose-5-phosphate 3-epimerase (EC 5.1.3.1), encoded by SSU98_1998 or MetaCyc_GI2E_2055_MONOMER.
- H(+) + 3-dehydro-L-gulonate 6-phosphate ⇌ L-xylulose 5-phosphate(2-) + CO(2) in the intracellular. 3-dehydro-L-gulonate-6-phosphate carboxy-lyase (EC 4.1.1.85), encoded by SSU98_2063 or MetaCyc_GI2E_2121_MONOMER.
- L-xylulose 5-phosphate(2-) ⇌ L-ribulose 5-phosphate(2-) in the intracellular. L-ribulose-5-phosphate 3-epimerase (EC 5.-.-.-, 5.1.3.1, 5.1.3.22), encoded by SSU98_2062 or MetaCyc_GI2E_2120_MONOMER.
- D-xylulose 5-phosphate(2-) ⇌ L-ribulose 5-phosphate(2-) in the intracellular. L-ribulose-5-phosphate 4-epimerase (EC 5.1.3.4), encoded by SSU98_2061 or MetaCyc_GI2E_2119_MONOMER.
- acceptor beta-D-glucuronoside + H2O ⇌ D-glucopyranuronate + a primary alcohol in the intracellular. beta-D-glucuronoside glucuronosohydrolase (EC 3.2.1.31), encoded by SSU98_1179 or SSU98_1180.
- D-glucopyranuronate ⇌ D-fructuronate in the intracellular. D-glucuronate aldose-ketose-isomerase (EC 5.3.1.12), encoded by SSU98_1174.
- H(+) + diphosphate(3-) + UDP-D-glucose(2-) ⇌ H(+) + UTP (3-) + alpha-D-glucose 1-phosphate(2-) in the intracellular. UTP:alpha-D-glucose-1-phosphate uridylyltransferase (EC 2.7.7.9), encoded by SSU98_2041 or MetaCyc_GI2E_2099_MONOMER.
- H2O + 2-dehydro-3-deoxy-D-gluconate ⇌ D-mannonate in the intracellular. D-mannonate hydro-lyase (EC 4.2.1.8), encoded by SSU98_1173 or MetaCyc_GI2E_1226_MONOMER.
- D-Tagaturonate ⇌ alpha-D-galacturonate in the intracellular. D-Galacturonate aldose-ketose-isomerase (EC 5.3.1.12), encoded by SSU98_1174.
- H2O + 2-dehydro-3-deoxy-D-gluconate ⇌ D-altronate in the intracellular. D-altronate hydro-lyase (2-dehydro-3-deoxy-D-gluconate-forming) (EC 4.2.1.7), no gene assigned.

Genes: SSU98_1998, MetaCyc_GI2E_2055_MONOMER, SSU98_2063, MetaCyc_GI2E_2121_MONOMER, SSU98_1179, SSU98_1180, SSU98_2061, MetaCyc_GI2E_2119_MONOMER, SSU98_2062, MetaCyc_GI2E_2120_MONOMER, SSU98_2041, MetaCyc_GI2E_2099_MONOMER, SSU98_1174, SSU98_1173, MetaCyc_GI2E_1226_MONOMER